Metabolic pathways - Bacillus sp. LM 4-2 (part 4 of 8)
KEGG pathway balm01100
Organism: Bacillus sp. LM 4-2 (Prokaryotes > Bacteria > Bacilli > Bacillus)
Genes are placed on KEGG's reference pathway by orthology. The organism may not use every step.

Thiamine salvage pathway, HMP/HET => TMP (module M00899, complete in this genome):
2) New starting compound: 4-Amino-5-hydroxymethyl-2-methylpyrimidine <=> 4-Amino-2-methyl-5-(phosphooxymethyl)pyrimidine. ATP + 4-Amino-5-hydroxymethyl-2-methylpyrimidine <=> ADP + 4-Amino-2-methyl-5-(phosphooxymethyl)pyrimidine (R03471, EC 2.7.1.49). Catalysed by hydroxymethylpyrimidine/phosphomethylpyrimidine kinase: BsLM_1225.
3) 4-Amino-2-methyl-5-(phosphooxymethyl)pyrimidine <=> 4-Amino-5-hydroxymethyl-2-methylpyrimidine diphosphate. Reaction R04509 (BsLM_1225), as in step 7 of module M00895.
4) 4-Amino-5-hydroxymethyl-2-methylpyrimidine diphosphate + 4-Methyl-5-(2-phosphooxyethyl)thiazole <=> Thiamin monophosphate. 4-Amino-5-hydroxymethyl-2-methylpyrimidine diphosphate + 4-Methyl-5-(2-phosphooxyethyl)thiazole <=> Diphosphate + Thiamin monophosphate (R03223, EC 2.5.1.3). Catalysed by thiamine-phosphate pyrophosphorylase: BsLM_3861.

UDP-GalNAcA biosynthesis, UDP-GlcNAc => UDP-GalNAcA (module M01036, complete in this genome):
1) UDP-N-acetyl-alpha-D-glucosamine <=> UDP-N-acetyl-2-amino-2-deoxy-D-glucuronate. UDP-N-acetyl-alpha-D-glucosamine + 2 NAD+ + H2O <=> UDP-N-acetyl-2-amino-2-deoxy-D-glucuronate + 2 NADH + 2 H+ (R00421, EC 1.1.1.136). Catalysed by UDP-N-acetyl-D-glucosamine/UDP-N-acetyl-D-galactosamine dehydrogenase: BsLM_2682.
2) UDP-N-acetyl-2-amino-2-deoxy-D-glucuronate <=> UDP-N-acetyl-D-galactosaminuronic acid (R08706, EC 5.1.3.45). Catalysed by UDP-N-acetylglucosamine/UDP-N-acetyl-alpha-D-glucosaminouronate 4-epimerase: BsLM_2681.
3) From the substrate of step 1: UDP-N-acetyl-alpha-D-glucosamine <=> UDP-N-acetyl-D-galactosamine (R00418, EC 5.1.3.7). Catalysed by UDP-N-acetylglucosamine/UDP-N-acetyl-alpha-D-glucosaminouronate 4-epimerase: BsLM_2681.
4) UDP-N-acetyl-D-galactosamine <=> UDP-N-acetyl-D-galactosaminuronic acid. UDP-N-acetyl-D-galactosamine + 2 NAD+ + H2O <=> UDP-N-acetyl-D-galactosaminuronic acid + 2 NADH + 2 H+ (R06894, EC 1.1.1.-). Catalysed by UDP-N-acetyl-D-glucosamine/UDP-N-acetyl-D-galactosamine dehydrogenase: BsLM_2682.

Serine biosynthesis, glycerate-3P => serine (module M00020, complete in this genome):
1) 3-Phospho-D-glycerate <=> 3-Phosphonooxypyruvate. 3-Phospho-D-glycerate + NAD+ <=> 3-Phosphonooxypyruvate + NADH + H+ (R01513, EC 1.1.1.95). Catalysed by D-3-phosphoglycerate dehydrogenase / 2-oxoglutarate reductase: BsLM_1974, BsLM_2253.
2) 3-Phosphonooxypyruvate <=> O-Phospho-L-serine. O-Phospho-L-serine + 2-Oxoglutarate <=> 3-Phosphonooxypyruvate + L-Glutamate (R04173, EC 2.6.1.52). Catalysed by phosphoserine aminotransferase: BsLM_1043.
3) O-Phospho-L-serine <=> L-Serine. O-Phospho-L-serine + H2O <=> L-Serine + Orthophosphate (R00582, EC 3.1.3.3). Catalysed by phosphoserine phosphatase: BsLM_2873.

C10-C20 isoprenoid biosynthesis, bacteria (module M00364, complete in this genome):
1) Dimethylallyl diphosphate + Isopentenyl diphosphate <=> Geranyl diphosphate. Dimethylallyl diphosphate + Isopentenyl diphosphate <=> Diphosphate + Geranyl diphosphate (R01658, EC 2.5.1.1). Catalysed by geranylgeranyl diphosphate synthase, type II: BsLM_2384.
2) Geranyl diphosphate + Isopentenyl diphosphate <=> trans,trans-Farnesyl diphosphate. Geranyl diphosphate + Isopentenyl diphosphate <=> Diphosphate + trans,trans-Farnesyl diphosphate (R02003, EC 2.5.1.10). Catalysed by geranylgeranyl diphosphate synthase, type II: BsLM_2384.
3) trans,trans-Farnesyl diphosphate + Isopentenyl diphosphate <=> Geranylgeranyl diphosphate. trans,trans-Farnesyl diphosphate + Isopentenyl diphosphate <=> Diphosphate + Geranylgeranyl diphosphate (R02061, EC 2.5.1.29). Catalysed by geranylgeranyl diphosphate synthase, type II: BsLM_2384.

Proline biosynthesis, glutamate => proline (module M00015, complete in this genome):
1) L-Glutamate <=> L-Glutamyl 5-phosphate. ATP + L-Glutamate <=> ADP + L-Glutamyl 5-phosphate (R00239, EC 2.7.2.11). Catalysed by glutamate 5-kinase: BsLM_1386, BsLM_1959.
2) L-Glutamyl 5-phosphate <=> L-Glutamate 5-semialdehyde. L-Glutamate 5-semialdehyde + Orthophosphate + NADP+ <=> L-Glutamyl 5-phosphate + NADPH + H+ (R03313, EC 1.2.1.41). Catalysed by glutamate-5-semialdehyde dehydrogenase: BsLM_1387.
3) L-Glutamate 5-semialdehyde <=> (S)-1-Pyrroline-5-carboxylate. L-Glutamate 5-semialdehyde <=> (S)-1-Pyrroline-5-carboxylate + H2O (R03314). Non-enzymatic.
4) (S)-1-Pyrroline-5-carboxylate <=> L-Proline. Reaction R01251 (BsLM_1364, BsLM_1960, BsLM_2333), as in step 3 of module M00972.

Assimilatory nitrate reduction, nitrate => ammonia (module M00531, complete in this genome):
1) Nitrate <=> Nitrite. Nitrite + Acceptor + H2O <=> Nitrate + Reduced acceptor (R00798, EC 1.7.99.-). Catalysed by nitrate reductase / nitrite oxidoreductase, alpha subunit: BsLM_3756; nitrate reductase / nitrite oxidoreductase, beta subunit: BsLM_3755; assimilatory nitrate reductase catalytic subunit: BsLM_0344; nitrate reductase gamma subunit: BsLM_3753.
2) Nitrite <=> Ammonia. Ammonia + 3 NAD+ + 2 H2O <=> Nitrite + 3 NADH + 3 H+ (R00787, EC 1.7.1.4). Catalysed by nitrite reductase [NAD(P)H] small subunit: BsLM_0342; nitrite reductase [NAD(P)H] large subunit: BsLM_0343, BsLM_0345. Alternatively: Ammonia + 3 NADP+ + 2 H2O <=> Nitrite + 3 NADPH + 3 H+ (R00789, EC 1.7.1.4). Catalysed by nitrite reductase [NAD(P)H] small subunit: BsLM_0342; nitrite reductase [NAD(P)H] large subunit: BsLM_0343, BsLM_0345.

Phosphatidylethanolamine (PE) biosynthesis, PA => PS => PE (module M00093, complete in this genome):
1) Phosphatidate <=> CDP-diacylglycerol. CTP + Phosphatidate <=> Diphosphate + CDP-diacylglycerol (R01799, EC 2.7.7.41). Catalysed by phosphatidate cytidylyltransferase: BsLM_1752.
2) CDP-diacylglycerol <=> Phosphatidylserine. CDP-diacylglycerol + L-Serine <=> CMP + Phosphatidylserine (R01800, EC 2.7.8.8). Catalysed by CDP-diacylglycerol---serine O-phosphatidyltransferase: BsLM_0232.
3) Phosphatidylserine <=> Phosphatidylethanolamine. Phosphatidylserine <=> Phosphatidylethanolamine + CO2 (R02055, EC 4.1.1.65). Catalysed by phosphatidylserine decarboxylase: BsLM_0234.

Arginine biosynthesis, ornithine => arginine (module M00844, complete in this genome):
1) Carbamoyl phosphate + L-Ornithine <=> L-Citrulline. Carbamoyl phosphate + L-Ornithine <=> Orthophosphate + L-Citrulline (R01398, EC 2.1.3.3). Catalysed by ornithine carbamoyltransferase: BsLM_1175.
2) L-Citrulline + L-Aspartate <=> N-(L-Arginino)succinate. ATP + L-Citrulline + L-Aspartate <=> AMP + Diphosphate + N-(L-Arginino)succinate (R01954, EC 6.3.4.5). Catalysed by argininosuccinate synthase: BsLM_2928.
3) N-(L-Arginino)succinate <=> L-Arginine + Fumarate. N-(L-Arginino)succinate <=> Fumarate + L-Arginine (R01086, EC 4.3.2.1). Catalysed by argininosuccinate lyase: BsLM_2927.

Kanosamine biosynthesis, glucose-6P => kanosamine (module M00877, complete in this genome):
1) D-Glucose 6-phosphate <=> 3-Dehydro-D-glucose 6-phosphate. D-Glucose 6-phosphate + NAD+ <=> 3-Dehydro-D-glucose 6-phosphate + NADH + H+ (R10519, EC 1.1.1.361). Catalysed by glucose-6-phosphate 3-dehydrogenase: BsLM_1096.
2) 3-Dehydro-D-glucose 6-phosphate <=> Kanosamine 6-phosphate. Kanosamine 6-phosphate + 2-Oxoglutarate <=> 3-Dehydro-D-glucose 6-phosphate + L-Glutamate (R10698, EC 2.6.1.104). Catalysed by 3-dehydro-glucose-6-phosphate---glutamate transaminase: BsLM_1098.
3) Kanosamine 6-phosphate <=> Kanosamine. Kanosamine 6-phosphate + H2O <=> Kanosamine + Orthophosphate (R10547, EC 3.1.3.92). Catalysed by kanosamine-6-phosphate phosphatase: BsLM_1097.

Lipoic acid biosynthesis, animals and bacteria, octanoyl-ACP => dihydrolipoyl-H => dihydrolipoyl-E2 (module M00883, complete in this genome):
1) Octanoyl-[acp] <=> [Glycine cleavage system H]-N6-octanoyl-L-lysine. Octanoyl-[acp] + Glycine cleavage system H <=> [Glycine cleavage system H]-N6-octanoyl-L-lysine + Acyl-carrier protein (R12428, EC 2.3.1.181). Catalysed by lipoyl(octanoyl) transferase: BsLM_2409.
2) [Glycine cleavage system H]-N6-octanoyl-L-lysine <=> Dihydrolipoylprotein. [Glycine cleavage system H]-N6-octanoyl-L-lysine + [Fe-S] cluster scaffold protein carrying a [4Fe-4S]2+ cluster + 2 S-Adenosyl-L-methionine + 2 Reduced [2Fe-2S] ferredoxin + 8 H+ <=> Dihydrolipoylprotein + [Fe-S] cluster scaffold protein + 2 Hydrogen sulfide + 4 Fe2+ + 2 L-Methionine + 2 5'-Deoxyadenosine + 2 Oxidized [2Fe-2S] ferredoxin (R12424, EC 2.8.1.8). Catalysed by lipoyl synthase: BsLM_3229.
3) Dihydrolipoylprotein <=> Enzyme N6-(dihydrolipoyl)lysine. Dihydrolipoylprotein + Lipoyl-carrier protein E2 <=> Glycine cleavage system H + Enzyme N6-(dihydrolipoyl)lysine (R12432, EC 2.3.1.204). Catalysed by lipoyl-[GcvH]:protein N-lipoyltransferase: BsLM_3794.

Cysteine biosynthesis, serine => cysteine (module M00021, complete in this genome):
1) L-Serine <=> O-Acetyl-L-serine. L-Serine + Acetyl-CoA <=> O-Acetyl-L-serine + CoA (R00586, EC 2.3.1.30). Catalysed by serine O-acetyltransferase: BsLM_0101.
2) O-Acetyl-L-serine + Hydrogen sulfide <=> L-Cysteine. O-Acetyl-L-serine + Hydrogen sulfide <=> L-Cysteine + Acetate (R00897, EC 2.5.1.47). Catalysed by cysteine synthase: BsLM_0078, BsLM_2983.

GABA biosynthesis, eukaryotes, putrescine => GABA (module M00135, complete in this genome):
1) Putrescine <=> N-Acetylputrescine. Reaction R01156. No gene is listed for this step.
2) N-Acetylputrescine <=> N4-Acetylaminobutanal. N-Acetylputrescine + H2O + Oxygen <=> N4-Acetylaminobutanal + Ammonia + Hydrogen peroxide (R04025, EC 1.4.3.4). Catalysed by monoamine oxidase: BsLM_2020.
3) N4-Acetylaminobutanal <=> 4-Acetamidobutanoate. N4-Acetylaminobutanal + NAD+ + H2O <=> 4-Acetamidobutanoate + NADH + H+ (R05050, EC 1.2.1.3). Catalysed by aldehyde dehydrogenase (NAD+): BsLM_2053, BsLM_3830, BsLM_3922, BsLM_4030.
4) 4-Acetamidobutanoate <=> 4-Aminobutanoate. Reaction R01987. No gene is listed for this step.

Phosphate acetyltransferase-acetate kinase pathway, acetyl-CoA => acetate (module M00579, complete in this genome):
1) Acetyl-CoA <=> Acetyl phosphate. Acetyl-CoA + Orthophosphate <=> CoA + Acetyl phosphate (R00230, EC 2.3.1.8). Catalysed by phosphate acetyltransferase: BsLM_3796.
2) Acetyl phosphate <=> Acetate. ATP + Acetate <=> ADP + Acetyl phosphate (R00315, EC 2.7.2.1). Catalysed by acetate kinase: BsLM_2930.

beta-Oxidation (module M00087, partly present):
1) Palmitoyl-CoA <=> trans-Hexadec-2-enoyl-CoA. Reaction R01279. No gene is listed for this step.
2) trans-Hexadec-2-enoyl-CoA <=> (S)-3-Hydroxyhexadecanoyl-CoA. (S)-3-Hydroxyhexadecanoyl-CoA <=> trans-Hexadec-2-enoyl-CoA + H2O (R04738, EC 4.2.1.17). Catalysed by enoyl-CoA hydratase: BsLM_2833.
3) (S)-3-Hydroxyhexadecanoyl-CoA <=> 3-Oxopalmitoyl-CoA. (S)-3-Hydroxyhexadecanoyl-CoA + NAD+ <=> 3-Oxopalmitoyl-CoA + NADH + H+ (R04737, EC 1.1.1.35). Catalysed by 3-hydroxyacyl-CoA dehydrogenase: BsLM_3285.
4) 3-Oxopalmitoyl-CoA <=> Tetradecanoyl-CoA + Acetyl-CoA. Tetradecanoyl-CoA + Acetyl-CoA <=> CoA + 3-Oxopalmitoyl-CoA (R03991, EC 2.3.1.16). Catalysed by acetyl-CoA acyltransferase: BsLM_3284.
5) Tetradecanoyl-CoA <=> trans-Tetradec-2-enoyl-CoA. Reaction R03990. No gene is listed for this step.
6) trans-Tetradec-2-enoyl-CoA <=> (S)-3-Hydroxytetradecanoyl-CoA. (S)-3-Hydroxytetradecanoyl-CoA <=> trans-Tetradec-2-enoyl-CoA + H2O (R04740, EC 4.2.1.17). Catalysed by enoyl-CoA hydratase: BsLM_2833.
7) (S)-3-Hydroxytetradecanoyl-CoA <=> 3-Oxotetradecanoyl-CoA. (S)-3-Hydroxytetradecanoyl-CoA + NAD+ <=> 3-Oxotetradecanoyl-CoA + NADH (R04739, EC 1.1.1.35). Catalysed by 3-hydroxyacyl-CoA dehydrogenase: BsLM_3285.
8) 3-Oxotetradecanoyl-CoA <=> Lauroyl-CoA + Acetyl-CoA. Lauroyl-CoA + Acetyl-CoA <=> CoA + 3-Oxotetradecanoyl-CoA (R03858, EC 2.3.1.16). Catalysed by acetyl-CoA acyltransferase: BsLM_3284.
9) Lauroyl-CoA <=> 2-trans-Dodecenoyl-CoA. Reaction R03857. No gene is listed for this step.
10) 2-trans-Dodecenoyl-CoA <=> (S)-3-Hydroxydodecanoyl-CoA. (S)-3-Hydroxydodecanoyl-CoA <=> 2-trans-Dodecenoyl-CoA + H2O (R04170, EC 4.2.1.17). Catalysed by enoyl-CoA hydratase: BsLM_2833.
11) (S)-3-Hydroxydodecanoyl-CoA <=> 3-Oxododecanoyl-CoA. (S)-3-Hydroxydodecanoyl-CoA + NAD+ <=> 3-Oxododecanoyl-CoA + NADH + H+ (R04741, EC 1.1.1.35). Catalysed by 3-hydroxyacyl-CoA dehydrogenase: BsLM_3285.
12) 3-Oxododecanoyl-CoA <=> Decanoyl-CoA + Acetyl-CoA. Decanoyl-CoA + Acetyl-CoA <=> CoA + 3-Oxododecanoyl-CoA (R04742, EC 2.3.1.16). Catalysed by acetyl-CoA acyltransferase: BsLM_3284.
13) Decanoyl-CoA <=> trans-Dec-2-enoyl-CoA. Reaction R04754. No gene is listed for this step.
14) trans-Dec-2-enoyl-CoA <=> (S)-Hydroxydecanoyl-CoA. (S)-Hydroxydecanoyl-CoA <=> trans-Dec-2-enoyl-CoA + H2O (R04744, EC 4.2.1.17). Catalysed by enoyl-CoA hydratase: BsLM_2833.
15) (S)-Hydroxydecanoyl-CoA <=> 3-Oxodecanoyl-CoA. (S)-Hydroxydecanoyl-CoA + NAD+ <=> 3-Oxodecanoyl-CoA + NADH + H+ (R04743, EC 1.1.1.35). Catalysed by 3-hydroxyacyl-CoA dehydrogenase: BsLM_3285.
16) 3-Oxodecanoyl-CoA <=> Octanoyl-CoA + Acetyl-CoA. Octanoyl-CoA + Acetyl-CoA <=> CoA + 3-Oxodecanoyl-CoA (R03778, EC 2.3.1.16). Catalysed by acetyl-CoA acyltransferase: BsLM_3284.
17) Octanoyl-CoA <=> trans-Oct-2-enoyl-CoA. Reaction R03777. No gene is listed for this step.
18) trans-Oct-2-enoyl-CoA <=> (S)-3-Hydroxyoctanoyl-CoA. (S)-3-Hydroxyoctanoyl-CoA <=> trans-Oct-2-enoyl-CoA + H2O (R04746, EC 4.2.1.17). Catalysed by enoyl-CoA hydratase: BsLM_2833.
19) (S)-3-Hydroxyoctanoyl-CoA <=> 3-Oxooctanoyl-CoA. (S)-3-Hydroxyoctanoyl-CoA + NAD+ <=> 3-Oxooctanoyl-CoA + NADH + H+ (R04745, EC 1.1.1.35). Catalysed by 3-hydroxyacyl-CoA dehydrogenase: BsLM_3285.
20) 3-Oxooctanoyl-CoA <=> Hexanoyl-CoA + Acetyl-CoA. Hexanoyl-CoA + Acetyl-CoA <=> CoA + 3-Oxooctanoyl-CoA (R04747, EC 2.3.1.16). Catalysed by acetyl-CoA acyltransferase: BsLM_3284.
21) Hexanoyl-CoA <=> trans-Hex-2-enoyl-CoA. Hexanoyl-CoA + FAD <=> trans-Hex-2-enoyl-CoA + FADH2 (R04751, EC 1.3.8.1). Catalysed by butyryl-CoA dehydrogenase: BsLM_3745.
22) trans-Hex-2-enoyl-CoA <=> (S)-Hydroxyhexanoyl-CoA. Reaction R04749. No gene is listed for this step.
23) (S)-Hydroxyhexanoyl-CoA <=> 3-Oxohexanoyl-CoA. (S)-Hydroxyhexanoyl-CoA + NAD+ <=> 3-Oxohexanoyl-CoA + NADH + H+ (R04748, EC 1.1.1.35). Catalysed by 3-hydroxyacyl-CoA dehydrogenase: BsLM_3285.
24) 3-Oxohexanoyl-CoA <=> Butanoyl-CoA + Acetyl-CoA. Acetyl-CoA + Butanoyl-CoA <=> CoA + 3-Oxohexanoyl-CoA (R01177, EC 2.3.1.16, 2.3.1.9). Catalysed by acetyl-CoA C-acetyltransferase: BsLM_1078, BsLM_2371; acetyl-CoA acyltransferase: BsLM_3284.
25) Butanoyl-CoA <=> Crotonoyl-CoA. Butanoyl-CoA + FAD <=> FADH2 + Crotonoyl-CoA (R01175, EC 1.3.8.1). Catalysed by butyryl-CoA dehydrogenase: BsLM_3745.
26) Crotonoyl-CoA <=> (S)-3-Hydroxybutanoyl-CoA. (S)-3-Hydroxybutanoyl-CoA <=> Crotonoyl-CoA + H2O (R03026, EC 4.2.1.150, 4.2.1.17). Catalysed by short-chain-enoyl-CoA hydratase: BsLM_1932; enoyl-CoA hydratase: BsLM_2833.
27) (S)-3-Hydroxybutanoyl-CoA <=> Acetoacetyl-CoA. (S)-3-Hydroxybutanoyl-CoA + NAD+ <=> Acetoacetyl-CoA + NADH + H+ (R01975, EC 1.1.1.35). Catalysed by 3-hydroxyacyl-CoA dehydrogenase: BsLM_3285.
28) Acetoacetyl-CoA <=> Acetyl-CoA. 2 Acetyl-CoA <=> CoA + Acetoacetyl-CoA (R00238, EC 2.3.1.16, 2.3.1.9). Catalysed by acetyl-CoA C-acetyltransferase: BsLM_1078, BsLM_2371; acetyl-CoA acyltransferase: BsLM_3284.

Heme biosynthesis, plants and bacteria, glutamate => heme (module M00121, partly present):
1) L-Glutamate <=> L-Glutamyl-tRNA(Glu). tRNA(Glu) + L-Glutamate + ATP <=> L-Glutamyl-tRNA(Glu) + Diphosphate + AMP (R05578, EC 6.1.1.24). Catalysed by nondiscriminating glutamyl-tRNA synthetase: BsLM_0100.
2) L-Glutamyl-tRNA(Glu) <=> (S)-4-Amino-5-oxopentanoate. Reaction R04109 (BsLM_2794), as in step 1 of module M00926.
3) (S)-4-Amino-5-oxopentanoate <=> 5-Aminolevulinate. Reaction R02272 (BsLM_0906, BsLM_2789), as in step 2 of module M00926.
4) 5-Aminolevulinate <=> Porphobilinogen. Reaction R00036 (BsLM_2790), as in step 3 of module M00926.
5) Porphobilinogen <=> Hydroxymethylbilane. Reaction R00084 (BsLM_2792), as in step 4 of module M00926.
6) Hydroxymethylbilane <=> Uroporphyrinogen III. Reaction R03165 (BsLM_1286, BsLM_2791, BsLM_0341), as in step 5 of module M00926.
7) Uroporphyrinogen III <=> Coproporphyrinogen III. Reaction R03197 (BsLM_1053), as in step 6 of module M00926.
8) Coproporphyrinogen III <=> Protoporphyrinogen IX. Coproporphyrinogen III + 2 S-Adenosyl-L-methionine <=> Protoporphyrinogen IX + 2 CO2 + 2 L-Methionine + 2 5'-Deoxyadenosine (R06895, EC 1.3.98.3). Catalysed by oxygen-independent coproporphyrinogen III oxidase: BsLM_1023, BsLM_2508.
9) Protoporphyrinogen IX <=> Protoporphyrin. Protoporphyrinogen IX + 3 Oxygen <=> Protoporphyrin + 3 Hydrogen peroxide (R03222, EC 1.3.3.4). Catalysed by protoporphyrinogen/coproporphyrinogen III oxidase: BsLM_1056.
10) Protoporphyrin <=> Heme. Protoporphyrin + Fe2+ <=> Heme + 2 H+ (R00310, EC 4.98.1.1). Catalysed by protoporphyrin/coproporphyrin ferrochelatase: BsLM_1055.

Lysine biosynthesis, succinyl-DAP pathway, aspartate => lysine (module M00016, partly present):
1) L-Aspartate <=> 4-Phospho-L-aspartate. Reaction R00480 (BsLM_0399, BsLM_1774, BsLM_2826), as in step 1 of module M00525.
2) 4-Phospho-L-aspartate <=> L-Aspartate 4-semialdehyde. Reaction R02291 (BsLM_1773), as in step 2 of module M00525.
3) L-Aspartate 4-semialdehyde <=> (2S,4S)-4-Hydroxy-2,3,4,5-tetrahydrodipicolinate. Reaction R10147 (BsLM_1775), as in step 3 of module M00525.
4) (2S,4S)-4-Hydroxy-2,3,4,5-tetrahydrodipicolinate <=> 2,3,4,5-Tetrahydrodipicolinate. Reaction R04198 (BsLM_2192), as in step 4 of module M00525. Alternatively: Reaction R04199 (BsLM_2192), as in step 4 of module M00525.
5) 2,3,4,5-Tetrahydrodipicolinate <=> N-Succinyl-2-L-amino-6-oxoheptanedioate. Reaction R04365. No gene is listed for this step.
6) N-Succinyl-2-L-amino-6-oxoheptanedioate <=> N-Succinyl-LL-2,6-diaminoheptanedioate. N-Succinyl-LL-2,6-diaminoheptanedioate + 2-Oxoglutarate <=> N-Succinyl-2-L-amino-6-oxoheptanedioate + L-Glutamate (R04475, EC 2.6.1.17). Catalysed by acetylornithine/N-succinyldiaminopimelate aminotransferase: BsLM_1172.
7) N-Succinyl-LL-2,6-diaminoheptanedioate <=> LL-2,6-Diaminoheptanedioate. N-Succinyl-LL-2,6-diaminoheptanedioate + H2O <=> Succinate + LL-2,6-Diaminoheptanedioate (R02734, EC 3.5.1.18). Catalysed by succinyl-diaminopimelate desuccinylase: BsLM_2984.
8) LL-2,6-Diaminoheptanedioate <=> meso-2,6-Diaminoheptanedioate. Reaction R02735 (BsLM_3212), as in step 8 of module M00525.
9) meso-2,6-Diaminoheptanedioate <=> L-Lysine. Reaction R00451 (BsLM_2287), as in step 9 of module M00525.

Pimeloyl-ACP biosynthesis, BioC-BioH pathway, malonyl-ACP => pimeloyl-ACP (module M00572, partly present):
1) Malonyl-[acyl-carrier protein] <=> Malonyl-[acp] methyl ester. Reaction R09543. No gene is listed for this step.
2) Malonyl-[acp] methyl ester <=> 3-Ketoglutaryl-[acp] methyl ester. Malonyl-[acp] methyl ester + Malonyl-[acyl-carrier protein] <=> 3-Ketoglutaryl-[acp] methyl ester + CO2 + Acyl-carrier protein (R10115, EC 2.3.1.179). Catalysed by 3-oxoacyl-[acyl-carrier-protein] synthase II: BsLM_1185.
3) 3-Ketoglutaryl-[acp] methyl ester <=> 3-Hydroxyglutaryl-[acp] methyl ester. 3-Ketoglutaryl-[acp] methyl ester + NADPH + H+ <=> 3-Hydroxyglutaryl-[acp] methyl ester + NADP+ (R10116, EC 1.1.1.100). Catalysed by 3-oxoacyl-[acyl-carrier protein] reductase: BsLM_1257, BsLM_1688, BsLM_1784, BsLM_2925, BsLM_3293, BsLM_3369.
4) 3-Hydroxyglutaryl-[acp] methyl ester <=> Enoylglutaryl-[acp] methyl ester. 3-Hydroxyglutaryl-[acp] methyl ester <=> Enoylglutaryl-[acp] methyl ester + H2O (R10117, EC 4.2.1.59). Catalysed by 3-hydroxyacyl-[acyl-carrier-protein] dehydratase: BsLM_0425, BsLM_3659.
5) Enoylglutaryl-[acp] methyl ester <=> Glutaryl-[acp] methyl ester. Enoylglutaryl-[acp] methyl ester + NADPH + H+ <=> Glutaryl-[acp] methyl ester + NADP+ (R10118, EC 1.3.1.10). Catalysed by enoyl-[acyl-carrier protein] reductase I: BsLM_1226.
6) Glutaryl-[acp] methyl ester <=> 3-Ketopimeloyl-[acp] methyl ester. Glutaryl-[acp] methyl ester + Malonyl-[acyl-carrier protein] <=> 3-Ketopimeloyl-[acp] methyl ester + CO2 + Acyl-carrier protein (R10119, EC 2.3.1.179). Catalysed by 3-oxoacyl-[acyl-carrier-protein] synthase II: BsLM_1185.
7) 3-Ketopimeloyl-[acp] methyl ester <=> 3-Hydroxypimeloyl-[acp] methyl ester. 3-Ketopimeloyl-[acp] methyl ester + NADPH + H+ <=> 3-Hydroxypimeloyl-[acp] methyl ester + NADP+ (R10120, EC 1.1.1.100). Catalysed by 3-oxoacyl-[acyl-carrier protein] reductase: BsLM_1257, BsLM_1688, BsLM_1784, BsLM_2925, BsLM_3293, BsLM_3369.
8) 3-Hydroxypimeloyl-[acp] methyl ester <=> Enoylpimeloyl-[acp] methyl ester. 3-Hydroxypimeloyl-[acp] methyl ester <=> Enoylpimeloyl-[acp] methyl ester + H2O (R10121, EC 4.2.1.59). Catalysed by 3-hydroxyacyl-[acyl-carrier-protein] dehydratase: BsLM_0425, BsLM_3659.
9) Enoylpimeloyl-[acp] methyl ester <=> Pimeloyl-[acyl-carrier protein] methyl ester. Enoylpimeloyl-[acp] methyl ester + NADPH + H+ <=> Pimeloyl-[acyl-carrier protein] methyl ester + NADP+ (R10122, EC 1.3.1.10). Catalysed by enoyl-[acyl-carrier protein] reductase I: BsLM_1226.
10) Pimeloyl-[acyl-carrier protein] methyl ester <=> Pimeloyl-[acyl-carrier protein]. Reaction R09725. No gene is listed for this step.

Tryptophan biosynthesis, chorismate => tryptophan (module M00023, partly present):
1) Chorismate <=> Anthranilate. Chorismate + Ammonia <=> Anthranilate + Pyruvate + H2O (R00985, EC 4.1.3.27). Catalysed by anthranilate synthase component I: BsLM_2211. Alternatively: Chorismate + L-Glutamine <=> Anthranilate + Pyruvate + L-Glutamate (R00986, EC 4.1.3.27). Catalysed by anthranilate synthase component I: BsLM_2211.
2) Anthranilate <=> N-(5-Phospho-D-ribosyl)anthranilate. N-(5-Phospho-D-ribosyl)anthranilate + Diphosphate <=> Anthranilate + 5-Phospho-alpha-D-ribose 1-diphosphate (R01073, EC 2.4.2.18). Catalysed by anthranilate phosphoribosyltransferase: BsLM_2210.
3) N-(5-Phospho-D-ribosyl)anthranilate <=> 1-(2-Carboxyphenylamino)-1-deoxy-D-ribulose 5-phosphate (R03509, EC 5.3.1.24). Catalysed by phosphoribosylanthranilate isomerase: BsLM_2208.
4) 1-(2-Carboxyphenylamino)-1-deoxy-D-ribulose 5-phosphate <=> Indoleglycerol phosphate. 1-(2-Carboxyphenylamino)-1-deoxy-D-ribulose 5-phosphate <=> Indoleglycerol phosphate + CO2 + H2O (R03508, EC 4.1.1.48). Catalysed by indole-3-glycerol phosphate synthase: BsLM_2209.
5) Indoleglycerol phosphate <=> L-Tryptophan. L-Serine + Indoleglycerol phosphate <=> L-Tryptophan + D-Glyceraldehyde 3-phosphate + H2O (R02722, EC 4.2.1.20). Catalysed by tryptophan synthase alpha chain: BsLM_2206; tryptophan synthase beta chain: BsLM_2207.

De novo pyrimidine biosynthesis, glutamine (+ PRPP) => UMP (module M00051, partly present):
1) L-Glutamine <=> Carbamoyl phosphate. 2 ATP + L-Glutamine + HCO3- + H2O <=> 2 ADP + Orthophosphate + L-Glutamate + Carbamoyl phosphate (R00575, EC 6.3.5.5). Catalysed by carbamoyl-phosphate synthase large subunit: BsLM_1174, BsLM_1650; carbamoyl-phosphate synthase small subunit: BsLM_1173, BsLM_1649.
2) Carbamoyl phosphate <=> N-Carbamoyl-L-aspartate. Carbamoyl phosphate + L-Aspartate <=> Orthophosphate + N-Carbamoyl-L-aspartate (R01397, EC 2.1.3.2). Catalysed by aspartate carbamoyltransferase catalytic subunit: BsLM_1647.
3) N-Carbamoyl-L-aspartate <=> (S)-Dihydroorotate. (S)-Dihydroorotate + H2O <=> N-Carbamoyl-L-aspartate (R01993, EC 3.5.2.3). Catalysed by dihydroorotase: BsLM_1648.
4) (S)-Dihydroorotate <=> Orotate. (S)-Dihydroorotate + NAD+ <=> Orotate + H+ + NADH (R01869, EC 1.3.1.14). Catalysed by dihydroorotate dehydrogenase electron transfer subunit: BsLM_1651; dihydroorotate dehydrogenase (NAD+) catalytic subunit: BsLM_1652.
5) Orotate + 5-Phospho-alpha-D-ribose 1-diphosphate <=> Orotidine 5'-phosphate. Orotidine 5'-phosphate + Diphosphate <=> Orotate + 5-Phospho-alpha-D-ribose 1-diphosphate (R01870, EC 2.4.2.10). Catalysed by orotate phosphoribosyltransferase: BsLM_1654.
6) Orotidine 5'-phosphate <=> UMP. Orotidine 5'-phosphate <=> UMP + CO2 (R00965, EC 4.1.1.23). Catalysed by orotidine-5'-phosphate decarboxylase: BsLM_1653.

Leucine degradation, leucine => acetoacetate + acetyl-CoA (module M00036, partly present):
1) L-Leucine <=> 4-Methyl-2-oxopentanoate. L-Leucine + 2-Oxoglutarate <=> 4-Methyl-2-oxopentanoate + L-Glutamate (R01090, EC 2.6.1.42). Catalysed by branched-chain amino acid aminotransferase: BsLM_0244, BsLM_3894.
2) 4-Methyl-2-oxopentanoate + Enzyme N6-(lipoyl)lysine => [Dihydrolipoyllysine-residue (2-methylpropanoyl)transferase] S-(3-methylbutanoyl)dihydrolipoyllysine. 4-Methyl-2-oxopentanoate + Thiamin diphosphate <=> 3-Methyl-1-hydroxybutyl-ThPP + CO2 (R07601, EC 1.2.4.4). Catalysed by 2-oxoisovalerate dehydrogenase E1 component subunit alpha: BsLM_2359; 2-oxoisovalerate dehydrogenase E1 component subunit beta: BsLM_2358. Then: 3-Methyl-1-hydroxybutyl-ThPP + Enzyme N6-(lipoyl)lysine <=> [Dihydrolipoyllysine-residue (2-methylpropanoyl)transferase] S-(3-methylbutanoyl)dihydrolipoyllysine + Thiamin diphosphate (R07602, EC 1.2.4.4). Catalysed by 2-oxoisovalerate dehydrogenase E1 component subunit alpha: BsLM_2359; 2-oxoisovalerate dehydrogenase E1 component subunit beta: BsLM_2358.
3) [Dihydrolipoyllysine-residue (2-methylpropanoyl)transferase] S-(3-methylbutanoyl)dihydrolipoyllysine <=> 3-Methylbutanoyl-CoA + Enzyme N6-(dihydrolipoyl)lysine. 3-Methylbutanoyl-CoA + Enzyme N6-(dihydrolipoyl)lysine <=> CoA + [Dihydrolipoyllysine-residue (2-methylpropanoyl)transferase] S-(3-methylbutanoyl)dihydrolipoyllysine (R04097, EC 2.3.1.168). Catalysed by 2-oxoisovalerate dehydrogenase E2 component (dihydrolipoyl transacylase): BsLM_2357.
4) Enzyme N6-(dihydrolipoyl)lysine <=> Enzyme N6-(lipoyl)lysine. Reaction R07618 (BsLM_0845, BsLM_1555, BsLM_2360), as in step 6 of module M00009.
5) From the product of step 3: 3-Methylbutanoyl-CoA <=> 3-Methylcrotonyl-CoA. Reaction R04095. No gene is listed for this step.
6) 3-Methylcrotonyl-CoA <=> 3-Methylglutaconyl-CoA. Reaction R04138. No gene is listed for this step.
7) 3-Methylglutaconyl-CoA <=> (S)-3-Hydroxy-3-methylglutaryl-CoA. Reaction R02085. No gene is listed for this step.
8) (S)-3-Hydroxy-3-methylglutaryl-CoA <=> Acetoacetate. (S)-3-Hydroxy-3-methylglutaryl-CoA <=> Acetyl-CoA + Acetoacetate (R01360, EC 4.1.3.4). Catalysed by hydroxymethylglutaryl-CoA lyase: BsLM_1933.

Purine degradation, xanthine => urea (module M00546, partly present):
1) Xanthine <=> Urate. Reaction R02103 (BsLM_3244, BsLM_3245, BsLM_3243), as in step 7 of module M00958.
2) Urate <=> 5-Hydroxyisourate. Urate + Oxygen + H2O <=> 5-Hydroxyisourate + Hydrogen peroxide (R02106, EC 1.7.3.3). Catalysed by urate oxidase / 2-oxo-4-hydroxy-4-carboxy-5-ureidoimidazoline decarboxylase: BsLM_3241.
3) 5-Hydroxyisourate <=> 5-Hydroxy-2-oxo-4-ureido-2,5-dihydro-1H-imidazole-5-carboxylate. 5-Hydroxyisourate + H2O <=> 5-Hydroxy-2-oxo-4-ureido-2,5-dihydro-1H-imidazole-5-carboxylate (R06601, EC 3.5.2.17). Catalysed by 5-hydroxyisourate hydrolase: BsLM_3242.
4) 5-Hydroxy-2-oxo-4-ureido-2,5-dihydro-1H-imidazole-5-carboxylate <=> (S)-Allantoin. 5-Hydroxy-2-oxo-4-ureido-2,5-dihydro-1H-imidazole-5-carboxylate <=> (S)-Allantoin + CO2 (R06604, EC 4.1.1.97). Catalysed by urate oxidase / 2-oxo-4-hydroxy-4-carboxy-5-ureidoimidazoline decarboxylase: BsLM_3241.
5) (S)-Allantoin <=> Allantoate. (S)-Allantoin + H2O <=> Allantoate (R02425, EC 3.5.2.5). Catalysed by allantoinase: BsLM_3237.
6) Allantoate <=> Urea. Reaction R02422. No gene is listed for this step.

Glucuronate degradation, glucuronate => pyruvate + glyceraldehyde-3P (module M00061, partly present):
1) D-Glucuronate <=> D-Fructuronate (R01482, EC 5.3.1.12). Catalysed by glucuronate isomerase: BsLM_1296.
2) D-Fructuronate <=> D-Mannonate. Reaction R02454. No gene is listed for this step.
3) D-Mannonate <=> 2-Dehydro-3-deoxy-D-gluconate. D-Mannonate <=> 2-Dehydro-3-deoxy-D-gluconate + H2O (R05606, EC 4.2.1.8). Catalysed by mannonate dehydratase: BsLM_1300.
4) 2-Dehydro-3-deoxy-D-gluconate <=> 2-Dehydro-3-deoxy-6-phospho-D-gluconate. Reaction R01541 (BsLM_2154), as in step 4 of module M00631.
5) 2-Dehydro-3-deoxy-6-phospho-D-gluconate <=> Pyruvate + D-Glyceraldehyde 3-phosphate. Reaction R05605 (BsLM_2153), as in step 5 of module M00631.

Phenylalanine biosynthesis, chorismate => phenylpyruvate => phenylalanine (module M00024, partly present):
1) Chorismate <=> Prephenate (R01715, EC 5.4.99.5). Catalysed by chorismate mutase: BsLM_2212; chorismate mutase: BsLM_2766; 3-deoxy-7-phosphoheptulonate synthase / chorismate mutase: BsLM_2961.
2) Prephenate <=> Phenylpyruvate. Prephenate <=> Phenylpyruvate + H2O + CO2 (R01373, EC 4.2.1.51). Catalysed by prephenate dehydratase: BsLM_2765.
3) Phenylpyruvate <=> L-Phenylalanine. L-Phenylalanine + 2-Oxoglutarate <=> Phenylpyruvate + L-Glutamate (R00694, EC 2.6.1.1, 2.6.1.9). Catalysed by aspartate aminotransferase: BsLM_2180; histidinol-phosphate aminotransferase: BsLM_2205; aspartate aminotransferase: BsLM_0997.

Tyrosine biosynthesis, chorismate => HPP => tyrosine (module M00025, partly present):
1) Chorismate <=> Prephenate. Reaction R01715 (BsLM_2212, BsLM_2766, BsLM_2961), as in step 1 of module M00024.
2) Prephenate <=> 3-(4-Hydroxyphenyl)pyruvate. Prephenate + NAD+ <=> 3-(4-Hydroxyphenyl)pyruvate + CO2 + NADH + H+ (R01728, EC 1.3.1.12). Catalysed by prephenate dehydrogenase: BsLM_2204.
3) 3-(4-Hydroxyphenyl)pyruvate <=> L-Tyrosine. L-Tyrosine + 2-Oxoglutarate <=> 3-(4-Hydroxyphenyl)pyruvate + L-Glutamate (R00734, EC 2.6.1.1, 2.6.1.9). Catalysed by aspartate aminotransferase: BsLM_2180; histidinol-phosphate aminotransferase: BsLM_2205; aspartate aminotransferase: BsLM_0997.

GABA (gamma-Aminobutyrate) shunt (module M00027, partly present):
1) L-Glutamate <=> 4-Aminobutanoate. Reaction R00261. No gene is listed for this step.
2) 4-Aminobutanoate <=> Succinate semialdehyde. 4-Aminobutanoate + 2-Oxoglutarate <=> Succinate semialdehyde + L-Glutamate (R01648, EC 2.6.1.19). Catalysed by 4-aminobutyrate aminotransferase / (S)-3-amino-2-methylpropionate transaminase / 5-aminovalerate transaminase: BsLM_0411.
3) Succinate semialdehyde <=> Succinate. Succinate semialdehyde + NAD+ + H2O <=> Succinate + NADH + H+ (R00713, EC 1.2.1.16). Catalysed by succinate-semialdehyde dehydrogenase / glutarate-semialdehyde dehydrogenase: BsLM_0412. Alternatively: Succinate semialdehyde + NADP+ + H2O <=> Succinate + NADPH + H+ (R00714, EC 1.2.1.16, 1.2.1.79). Catalysed by succinate-semialdehyde dehydrogenase / glutarate-semialdehyde dehydrogenase: BsLM_0412.

Coenzyme M biosynthesis (module M00358, partly present):
1) Phosphoenolpyruvate <=> (2R)-O-Phospho-3-sulfolactate. (2R)-O-Phospho-3-sulfolactate <=> Sulfite + Phosphoenolpyruvate (R07476, EC 4.4.1.19). Catalysed by phosphosulfolactate synthase: BsLM_1140.
